One subsystem of Path2Models BMID000000141379, a genome-scale metabolic model of Vibrio vulnificus (strain CMCP6): 12 reactions and 14 genes.
The model assigns no subsystems; reactions are grouped by the KEGG pathway of their KEGG reaction, so a group may be only a fragment of its pathway. Arrows are two-way because the pipeline did not curate directions.

1. R07899, EC 2.3.1.16
   CoA + OPC4-3-ketoacyl-CoA <-> acetyl-CoA(4-) + jasmonoyl-CoA  (intracellular)
   Genes: VV1_0982 or VV1_1975 or MetaCyc_GIYM_3348_MONOMER or MetaCyc_GIYM_3572_MONOMER or MetaCyc_GIYM_899_MONOMER or MetaCyc_GIYM_1756_MONOMER

2. R07902, EC 3.1.2.20, 3.2.1.-
   H2O + jasmonoyl-CoA <-> H(+) + CoA + (+)-7-iso-jasmonate  (intracellular)
   Genes: MetaCyc_GIYM_4342_MONOMER or MetaCyc_GIYM_2776_MONOMER

3. R07895, EC 2.3.1.16
   CoA + OPC6-3-ketoacyl-CoA <-> acetyl-CoA(4-) + OPC4-CoA  (intracellular)
   Genes: VV1_0982 or VV1_1975 or MetaCyc_GIYM_3348_MONOMER or MetaCyc_GIYM_3572_MONOMER or MetaCyc_GIYM_899_MONOMER or MetaCyc_GIYM_1756_MONOMER

4. R07891, EC 2.3.1.16
   CoA + OPC8-3-ketoacyl-CoA <-> acetyl-CoA(4-) + OPC6-CoA  (intracellular)
   Genes: VV1_0982 or VV1_1975 or MetaCyc_GIYM_3348_MONOMER or MetaCyc_GIYM_3572_MONOMER or MetaCyc_GIYM_899_MONOMER or MetaCyc_GIYM_1756_MONOMER

5. R07859, EC 3.1.1.4
   alpha-linolenate + 1-acylglycerophosphocholine <-> a 1,2-diacyl-sn-glycero-3-phosphocholine + H2O  (intracellular)
   Genes: VV1_2799 or MetaCyc_GIYM_2532_MONOMER

6. R07860, EC 3.1.1.32
   2-acylglycerophosphocholine + alpha-linolenate <-> a 1,2-diacyl-sn-glycero-3-phosphocholine + H2O  (intracellular)
   Genes: VV1_2799

7. R07898, EC 1.1.1.211, 1.1.1.35
   H(+) + NADH(2-) + OPC4-3-ketoacyl-CoA <-> OPC4-3-hydroxyacyl-CoA + NAD(+)  (intracellular)
   Genes: MetaCyc_GIYM_3342_MONOMER

8. R07897, EC 4.2.1.17, 4.2.1.74
   H2O + OPC4-trans-2-enoyl-CoA <-> OPC4-3-hydroxyacyl-CoA  (intracellular)
   Genes: MetaCyc_GIYM_3344_MONOMER or MetaCyc_GIYM_898_MONOMER or MetaCyc_GIYM_1757_MONOMER

9. R07894, EC 1.1.1.211, 1.1.1.35
   H(+) + NADH(2-) + OPC6-3-ketoacyl-CoA <-> OPC6-3-hydroxyacyl-CoA + NAD(+)  (intracellular)
   Genes: MetaCyc_GIYM_3342_MONOMER

10. R07893, EC 4.2.1.17, 4.2.1.74
   H2O + OPC6-trans-2-enoyl-CoA <-> OPC6-3-hydroxyacyl-CoA  (intracellular)
   Genes: MetaCyc_GIYM_3344_MONOMER or MetaCyc_GIYM_898_MONOMER or MetaCyc_GIYM_1757_MONOMER

11. R07890, EC 1.1.1.211, 1.1.1.35
   H(+) + NADH(2-) + OPC8-3-ketoacyl-CoA <-> OPC8-3-hydroxyacyl-CoA + NAD(+)  (intracellular)
   Genes: MetaCyc_GIYM_3342_MONOMER

12. R07889, EC 4.2.1.17, 4.2.1.74
   H2O + OPC8-trans-2-enoyl-CoA <-> OPC8-3-hydroxyacyl-CoA  (intracellular)
   Genes: MetaCyc_GIYM_3344_MONOMER or MetaCyc_GIYM_898_MONOMER or MetaCyc_GIYM_1757_MONOMER

Subsystem: alpha-Linolenic acid metabolism